One subsystem of Model Exported from COBRA Toolbox (emilpaulitz/PCM), a genome-scale metabolic model of Arabidopsis thaliana: 31 reactions and 51 genes.

1. 1-(5'-phosphoribosyl)-5-amino-4-(N-succinocarboxamide)-imidazole AMP-lyase, EC 4.3.2.2
   (2S)-2-[5-amino-1-(5-O-phosphonato-beta-D-ribosyl)imidazole-4-carboxamido]succinate → Fumarate + 5-amino-1-(5-phospho-D-ribosyl)imidazole-4-carboxamide  (chloroplast)
   Genes: LOC112287035

2. formate:N1-(5-phospho-beta-D-ribosyl)glycinamide ligase (ADP-forming), EC 6.3.1.21
   Adenosine 5-triphosphate + Formate + 5-phosphoribosylglycineamide → Adenosine 5-diphosphate + Orthophosphate + H+, proton + 5-phosphoribosyl-formylglycinamide  (chloroplast)
   Genes: GRMZM2G155626_T01.CDS
   Note: Evidence and GPR from Uniprot or BRENDA

3. ATP:AMP phosphotransferase, EC 2.7.4.3
   Adenosine 5-triphosphate + Adenosine 5-monophosphate ⇌ 2 Adenosine 5-diphosphate  (chloroplast)
   Genes: LOC112278464 or LOC112283256

4. ATP:IDP phosphotransferase, EC 2.7.4.6
   Adenosine 5-triphosphate + H+, proton + IDP ⇌ Adenosine 5-diphosphate + ITP  (chloroplast)
   Genes: LOC112289340 or LOC112290442 or lcl_NC_037268.1_prot_XP_024398553.1_1052

5. ATP:GMP phosphotransferase, EC 2.7.4.8
   Adenosine 5-triphosphate + GMP ⇌ Adenosine 5-diphosphate + Guanosine diphosphate + 2 H+, proton  (chloroplast)
   Genes: AT3G06200
   Note: Imported from aragem model, gpr from Uniprot

6. 2'-deoxyadenosine 5'-diphosphate:oxidized-thioredoxin 2'-oxidoreductase, EC 1.17.4.1
   Adenosine 5-diphosphate + Thioredoxin → H2O, water + dADP + Thioredoxin disulfide  (chloroplast)
   Note: Evidence and GPR from Uniprot or BRENDA

7. 5-phosphoribosylamine:diphosphate phospho-alpha-D-ribosyltransferase (glutamate-amidating), EC 2.4.2.14
   Diphosphate, Pyrophosphate + Glutamate + 5-phospho-beta-D-ribosylaminium ⇌ H2O, water + Glutamine + 5-Phosphoribosyl 1-pyrophosphate  (chloroplast)
   Genes: LOC112280272 or LOC112280287

8. IMP 1,2-hydrolase (decyclizing), EC 3.5.4.10
   H2O, water + Inosine 5-Monophosphate ⇌ 5-Formamidoimidazole-4-carboxamide ribotide  (chloroplast)
   Genes: LOC112281346 or LOC112289726

9. ATP pyrophosphohydrolase, EC 3.1.4.1, 3.6.1.8, 3.6.1.9
   H2O, water + Adenosine 5-triphosphate → Diphosphate, Pyrophosphate + Adenosine 5-monophosphate + H+, proton  (chloroplast)

10. AMP:diphosphate phospho-D-ribosyltransferase, EC 2.4.2.7
   Diphosphate, Pyrophosphate + Adenosine 5-monophosphate ⇌ 5-Phosphoribosyl 1-pyrophosphate + Adenine  (chloroplast)
   Genes: APT1

11. adenosine 5'-monophosphate phosphohydrolase, EC 3.1.3.5
   H2O, water + Adenosine 5-monophosphate → Orthophosphate + Adenosine  (chloroplast)
   Genes: GRMZM2G044819_T01.CDS or GRMZM2G044819_T02.CDS or GRMZM2G044819_T03.CDS
   Note: Evidence and GPR from Uniprot or BRENDA

12. ATP:adenosine 5'-phosphotransferase, EC 2.7.1.20
   Adenosine 5-triphosphate + Adenosine → Adenosine 5-diphosphate + Adenosine 5-monophosphate + H+, proton  (chloroplast)
   Genes: GRMZM2G144245_T01.CDS or GRMZM2G051842_T01.CDS or GRMZM2G171400_T01.CDS or GRMZM2G473104_T01.CDS or GRMZM2G072091_T01.CDS or GRMZM2G121128_T01.CDS or GRMZM2G051842_T02.CDS
   Note: Evidence and GPR from Uniprot or BRENDA

13. AMP aminohydrolase, EC 3.5.4.17, 3.5.4.6
   H2O, water + Adenosine 5-monophosphate + H+, proton → Ammonia + Inosine 5-Monophosphate  (chloroplast)
   Genes: Potri.006G102000 or Potri.016G119300 or Potri.010G034800
   Note: Evidence and GPR from Uniprot or BRENDA

14. IMP_L-Aspartate ligase, EC 6.3.4.4
   Guanosine triphosphate + Aspartate + Inosine 5-Monophosphate → Orthophosphate + Guanosine diphosphate + 2 H+, proton + adenylo-succinate  (chloroplast)
   Genes: LOC112286657

15. ATP:adenylylsulfate 3'-phosphotransferase, EC 2.7.1.25
   Adenosine 5-triphosphate + 3 H+, proton + Adenosine 5-phosphosulfate → Adenosine 5-diphosphate + 3'-Phosphoadenylyl sulfate  (chloroplast)
   Genes: APK or APK4 or AKN2
   Note: Imported from aragem model, gpr from Uniprot

16. ATP:dGDP phosphotransferase, EC 2.7.4.6
   Adenosine 5-triphosphate + H+, proton + dGDP → Adenosine 5-diphosphate + dGTP  (chloroplast)
   Genes: NDPK3 or NDPK2 or AT4G23900

17. D-Ribose 1,5-phosphomutase, EC 5.4.2.2
   alpha-D-Ribose 1-phosphate ⇌ 2 H+, proton + D-Ribose 5-phosphate  (chloroplast)
   Genes: PGM

18. 2'-deoxyguanosine 5'-diphosphate:oxidized-thioredoxin 2'-oxidoreductase, EC 1.17.4.1
   Guanosine diphosphate + 3 H+, proton + Thioredoxin → H2O, water + dGDP + Thioredoxin disulfide  (chloroplast)
   Note: Evidence and GPR from Uniprot or BRENDA

19. GTP phosphohydrolase, EC 3.6.1.5, 3.6.5.1, 3.6.5.2, 3.6.5.3
   H2O, water + Guanosine triphosphate → Orthophosphate + Guanosine diphosphate + H+, proton  (chloroplast)
   Genes: OtCpg00250
   Note: Imported from aragem model, gpr from Uniprot

20. guanosine-3',5'-bis(diphosphate) 3'-diphosphohydrolase, EC 3.1.7.2
   H2O, water + Guanosine 3',5'-bis(diphosphate) ⇌ Diphosphate, Pyrophosphate + Guanosine diphosphate + H+, proton  (chloroplast)
   Genes: GRMZM2G086714_T01.CDS or GRMZM2G106931_T01.CDS
   Note: Evidence and GPR from Uniprot or BRENDA

21. IMP:NAD+ oxidoreductase, EC 1.1.1.205
   H2O, water + NAD+ + H+, proton + Inosine 5-Monophosphate ⇌ NADH + Xanthosine 5'-phosphate  (chloroplast)
   Genes: GRMZM2G035042_T01.CDS
   Note: Evidence and GPR from Uniprot or BRENDA

22. xanthosine-5'-phosphate:L-glutamine amido-ligase (AMP-forming), EC 6.3.5.2
   H2O, water + Adenosine 5-triphosphate + Glutamine + Xanthosine 5'-phosphate → Diphosphate, Pyrophosphate + Adenosine 5-monophosphate + Glutamate + 2 H+, proton + GMP  (chloroplast)
   Genes: GRMZM2G029573_T02.CDS or GRMZM2G029573_T03.CDS or GRMZM2G029573_T04.CDS or GRMZM2G147450_T03.CDS or GRMZM2G147450_T01.CDS or GRMZM2G147450_T02.CDS or GRMZM2G029573_T01.CDS
   Note: Evidence and GPR from Uniprot or BRENDA

23. ATP:guanosine 5'-phosphotransferase, EC 2.7.1.73
   Adenosine 5-triphosphate + H+, proton + Guanosine → Adenosine 5-diphosphate + GMP  (chloroplast)
   Note: Evidence and GPR from Uniprot or BRENDA

24. guanosine 5'-monophosphate phosphohydrolase, EC 3.1.3.5
   H2O, water + GMP → Orthophosphate + 2 H+, proton + Guanosine  (chloroplast)
   Genes: GRMZM2G044819_T01.CDS or GRMZM2G044819_T02.CDS or GRMZM2G044819_T03.CDS
   Note: Evidence and GPR from Uniprot or BRENDA

25. xanthosine-5'-phosphate:ammonia ligase (AMP-forming), EC 6.3.5.2
   Adenosine 5-triphosphate + Ammonia + Xanthosine 5'-phosphate → Diphosphate, Pyrophosphate + Adenosine 5-monophosphate + 2 H+, proton + GMP  (chloroplast)
   Note: Evidence and GPR from Uniprot or BRENDA

26. ATP:GDP phosphotransferase, EC 2.7.4.6
   Adenosine 5-triphosphate + Guanosine diphosphate → Adenosine 5-diphosphate + Guanosine triphosphate  (chloroplast)
   Genes: LOC112289340 or LOC112290442 or lcl_NC_037268.1_prot_XP_024398553.1_1052

27. ATP:GTP 3'-diphosphotransferase, EC 2.7.6.5
   Adenosine 5-triphosphate + Guanosine triphosphate → Adenosine 5-monophosphate + Guanosine 3'-diphosphate 5'-triphosphate  (chloroplast)
   Genes: RSH3 or CRSH or RSH2 or RSH1
   Note: Imported from aragem model, gpr from Uniprot

28. ADP-ribose ribophosphohydrolase, EC 3.6.1.13, 3.6.1.21, 3.6.1.53
   H2O, water + ADP-ribose → Adenosine 5-monophosphate + 4 H+, proton + D-Ribose 5-phosphate  (chloroplast)
   Genes: NUDX23 or NUDX14
   Note: Imported from aragem model, gpr from Uniprot

29. rxn01375, EC 3.6.1.21
   H2O, water + ADP-ribose → Adenosine 5-monophosphate + 2 H+, proton + alpha-D-Ribose 1-phosphate  (chloroplast)
   Genes: NUDX14
   Note: Imported from aragem model, gpr from Uniprot

30. N6-(1,2-dicarboxyethyl)AMP AMP-lyase (fumarate-forming), EC 4.3.2.2
   adenylo-succinate → Adenosine 5-monophosphate + Fumarate  (chloroplast)
   Genes: LOC112287035

31. ATP:dADP phosphotransferase, EC 2.7.4.6
   Adenosine 5-triphosphate + dADP → Adenosine 5-diphosphate + dATP  (chloroplast)
   Genes: LOC112289340 or LOC112290442 or lcl_NC_037268.1_prot_XP_024398553.1_1052

Subsystem: Purine metabolism